One subsystem of AGORA2 Escherichia coli FDA506, a genome-scale metabolic model of Escherichia coli FDA506, version 2.01: 23 reactions and 22 genes.

1. Carbamoyl-Phosphate Synthase (Glutamine-Hydrolysing), EC 6.3.5.5
   2 ATP + L-glutamine + H2O + Bicarbonate -> 2 ADP + Carbamoyl phosphate + L-glutamate + 2 H+ + phosphate  (cytosol)
   Genes: 1005474.3.541_4.peg or 1005474.3.542_1.peg
   Rhea 18636; KEGG R00575; MetaNetX MNXR96485

2. aspartate carbamoyltransferase, EC 2.1.3.2
   L-aspartate + Carbamoyl phosphate -> N-Carbamoyl-L-aspartate + H+ + phosphate  (cytosol)
   Genes: 1005474.3.321_5.peg
   Rhea 20016; KEGG R01397; MetaNetX MNXR96080

3. Dihydroorotase, EC 3.5.2.3
   (S)-dihydroorotate + H2O <-> N-Carbamoyl-L-aspartate + H+  (cytosol)
   Genes: 1005474.3.1915_6.peg
   Rhea 24299; KEGG R01993; MetaNetX MNXR97428

4. CTP Synthase (Glutamine), EC 6.3.4.2
   ATP + L-glutamine + H2O + UTP -> ADP + CTP + L-glutamate + 2 H+ + phosphate  (cytosol)
   Genes: 1005474.3.3981_19.peg
   Rhea 26429; KEGG R00573; MetaNetX MNXR96945

5. dihydoorotic acid dehydrogenase (quinone8), EC 1.3.5.2
   (S)-dihydroorotate + Ubiquinone-8 -> Orotate + Ubiquinol-8  (cytosol)
   Genes: 1005474.3.1592_12.peg
   MetaNetX MNXR68704

6. Orotidine-5-phosphate pyrophosphate phosphoribosyltransferase, EC 2.4.2.10
   Orotate + 5-Phospho-alpha-D-ribose 1-diphosphate -> Orotidine 5-phosphate + Diphosphate  (cytosol)
   Genes: 1005474.3.4924_13.peg
   MetaNetX MNXR69599

7. Orotidine-5-Phosphate Decarboxylase, EC 4.1.1.23
   H+ + Orotidine 5-phosphate -> CO2 + UMP  (cytosol)
   Genes: 1005474.3.2297_14.peg
   Rhea 11599; KEGG R00965; MetaNetX MNXR102190

8. dihydroorotic acid (menaquinone-8), EC 1.3.5.2
   (S)-dihydroorotate + Menaquinone 8 -> Menaquinol 8 + Orotate  (cytosol)
   Genes: 1005474.3.1592_12.peg
   MetaNetX MNXR26702

9. Uridine Kinase (ATP:Uridine), EC 2.7.1.213, 2.7.1.48
   ATP + Uridine -> ADP + H+ + UMP  (cytosol)
   Genes: BE93_RS09630 or WP_001295424.1 or (WP_000808389.1 or BE93_RS06250)
   KEGG R00964; MetaNetX MNXR105162

10. cytidine kinase (dCTP:Cytidine), EC 2.7.1.48
   Cytidine + dCTP -> CMP + dCDP + H+  (cytosol)
   Genes: BE93_RS09630 or (WP_000808389.1 or BE93_RS06250)
   MetaNetX MNXR73903

11. cytidine kinase (dUTP:Cytidine), EC 2.7.1.48
   Cytidine + dUTP -> CMP + dUDP + H+  (cytosol)
   Genes: BE93_RS09630 or (BE93_RS06250 or WP_000808389.1)
   MetaNetX MNXR73904

12. cytidine kinase (dATP:Cytidine), EC 2.7.1.48
   Cytidine + dATP -> CMP + dADP + H+  (cytosol)
   Genes: BE93_RS09630 or (WP_000808389.1 or BE93_RS06250)
   MetaNetX MNXR59265

13. cytidine kinase (dGTP:Cytidine), EC 2.7.1.48
   Cytidine + dGTP -> CMP + dGDP + H+  (cytosol)
   Genes: BE93_RS09630 or (BE93_RS06250 or WP_000808389.1)
   MetaNetX MNXR73843

14. cytidine kinase (dTTP:Cytidine), EC 2.7.1.48
   Cytidine + dTTP -> CMP + dTDP + H+  (cytosol)
   Genes: BE93_RS09630 or (BE93_RS06250 or WP_000808389.1)
   MetaNetX MNXR73844

15. uridine kinase (GTP:Uridine), EC 2.7.1.48
   GTP + Uridine -> GDP + H+ + UMP  (cytosol)
   Genes: BE93_RS09630 or WP_001295424.1 or (WP_000808389.1 or BE93_RS06250)
   KEGG R00968; MetaNetX MNXR105163

16. uridine kinase (ITP:Uridine), EC 2.7.1.48
   ITP(3-) + Uridine -> H+ + IDP(3-) + UMP  (cytosol)
   Genes: BE93_RS09630 or WP_001295424.1 or (BE93_RS06250 or WP_000808389.1)
   KEGG R00970; MetaNetX MNXR105164

17. uridine kinase (UTP:Uridine), EC 2.7.1.48
   Uridine + UTP -> H+ + UDP + UMP  (cytosol)
   Genes: BE93_RS09630 or (BE93_RS06250 or WP_000808389.1)
   MetaNetX MNXR73712

18. uridine kinase (dCTP:Uridine), EC 2.7.1.48
   dCTP + Uridine -> dCDP + H+ + UMP  (cytosol)
   Genes: BE93_RS09630 or (BE93_RS06250 or WP_000808389.1)
   MetaNetX MNXR73895

19. uridine kinase (dUTP:Uridine), EC 2.7.1.48
   dUTP + Uridine -> dUDP + H+ + UMP  (cytosol)
   Genes: BE93_RS09630 or (BE93_RS06250 or WP_000808389.1)
   MetaNetX MNXR73896

20. uridine kinase (dATP:Uridine), EC 2.7.1.48
   dATP + Uridine -> dADP + H+ + UMP  (cytosol)
   Genes: BE93_RS09630 or (BE93_RS06250 or WP_000808389.1)
   MetaNetX MNXR59266

21. uridine kinase (dGTP:Uridine), EC 2.7.1.48
   dGTP + Uridine -> dGDP + H+ + UMP  (cytosol)
   Genes: BE93_RS09630 or (WP_000808389.1 or BE93_RS06250)
   MetaNetX MNXR73814

22. uridine kinase (dTTP:Uridine), EC 2.7.1.48
   dTTP + Uridine -> dTDP + H+ + UMP  (cytosol)
   Genes: BE93_RS09630 or (WP_000808389.1 or BE93_RS06250)
   MetaNetX MNXR73845

23. yUMP synthetase, EC 4.2.1.70
   alpha-D-Ribose 5-phosphate + uracil <-> H2O + Pseudouridine 5-phosphate  (cytosol)
   Genes: (BE93_RS08435 and BE93_RS04430) or ((BE93_RS15855 or WP_000846342.1) and BE93_RS22105 and BE93_RS09055 and BE93_RS14200 and (WP_000079092.1 or BE93_RS07170) and BE93_RS15210)
   MetaNetX MNXR70083

Subsystem: Pyrimidine synthesis